One subsystem of AGORA2 Fusobacterium nucleatum subsp nucleatum ATCC 23726, a genome-scale metabolic model of Fusobacterium nucleatum subsp nucleatum ATCC 23726, version 2.01: 15 reactions and 17 genes.

- L-aspartate + H2O + O2 => Hydrogen peroxide + Ammonium + Oxaloacetate in the cytosol. L-aspartate oxidase (EC 1.4.3.16), encoded by C4N14_RS02395 or WP_005903593.1.
- L-aspartate + O2 => Hydrogen peroxide + H+ + Iminoaspartate in the cytosol. L-aspartate oxidase (EC 1.4.3.16), encoded by 525283.3.1496.peg.
- Dihydroxyacetone phosphate + Iminoaspartate => 2 H2O + phosphate + quinolinate(2-) in the cytosol. quinolinate synthase (EC 4.1.99.-), encoded by 525283.3.1497.peg.
- 2 H+ + 5-Phospho-alpha-D-ribose 1-diphosphate + quinolinate(2-) => CO2 + Nicotinate D-ribonucleotide + Diphosphate in the cytosol. Nicotinate-Nucleotide Diphosphorylase (Carboxylating) (EC 2.4.2.19), encoded by 525283.3.1495.peg.
- ATP + H+ + Nicotinate D-ribonucleotide => Deamino-NAD+ + Diphosphate in the cytosol. Nicotinate-Nucleotide Adenylyltransferase (EC 2.7.7.1, 2.7.7.18), encoded by 525283.3.898.peg.
- ATP + Deamino-NAD+ + Ammonium => AMP + H+ + NAD+ + Diphosphate in the cytosol. NAD synthase (nh3) (EC 6.3.1.5, 6.3.5.1), encoded by 525283.3.1129.peg.
- ATP + Deamino-NAD+ + L-glutamine + H2O => AMP + L-glutamate + H+ + NAD+ + Diphosphate in the cytosol. NAD Synthase (Glutamine-Hydrolysing) (EC 6.3.5.1), encoded by WP_005901701.1.
- 5,6-Dimethylbenzimidazole + Nicotinate D-ribonucleotide => N1-(5-Phospho-alpha-D-ribosyl)-5,6-dimethylbenzimidazole + H+ + Nicotinate in the cytosol. Nicotinate-nucleotide dimethylbenzimidazole phosphoribosyltransferase (EC 2.4.2.21), encoded by C4N14_RS07635 or WP_005903718.1.
- H+ + Nicotinate + 5-Phospho-alpha-D-ribose 1-diphosphate => Nicotinate D-ribonucleotide + Diphosphate in the cytosol. NAPRTase (EC 2.4.2.11), encoded by C4N14_RS05155 or WP_005902625.1.
- H+ + Nicotinate + alpha-D-Ribose 1-phosphate <=> Nicotinate D-ribonucleoside + phosphate in the cytosol. nucleotide phosphatase (EC 2.4.2.1), encoded by C4N14_RS10020 or WP_005903245.1.
- ATP + NAD+ => ADP + H+ + NADP+ in the cytosol. NAD Kinase (EC 2.7.1.23), encoded by C4N14_RS04710.
- dTTP + NAD+ => dTDP + H+ + NADP+ in the cytosol. NAD kinase (dTTP) (EC 2.7.1.23), encoded by C4N14_RS04710.
- ATP + H+ + NMN => NAD+ + Diphosphate in the cytosol. nicotinamide-nucleotide adenylyltransferase (EC 2.7.7.1, 2.7.7.18), encoded by C4N14_RS06500.
- ADP + H+ + NMN => ATP + N-Ribosylnicotinamide in the cytosol. NMN phosphatase (EC 3.1.3.2), encoded by C4N14_RS08705.
- phosphate + N-Ribosylnicotinamide <=> H+ + Nicotinamide + alpha-D-Ribose 1-phosphate in the cytosol. Purine-Nucleoside Phosphorylase (EC 2.4.2.-, 2.4.2.1), encoded by C4N14_RS10020 or WP_005903245.1.

Subsystem: NAD metabolism